A KEGG organism pathway
Organism: Saccharolobus islandicus M.14.25 (Prokaryotes > Archaea > Thermoproteota > Saccharolobus)
Projected from a reference pathway through KEGG orthologs, so not all of it need apply to this organism.

Reactions
- 4-Hydroxybenzoate + all-trans-Polyprenyl diphosphate => 4-Hydroxy-3-polyprenylbenzoate. all-trans-Polyprenyl diphosphate + 4-Hydroxybenzoate <=> 4-Hydroxy-3-polyprenylbenzoate + Diphosphate (R05000, EC 2.5.1.39). Catalysed by 4-hydroxybenzoate polyprenyltransferase: M1425_2000.
- 2-Methoxy-6-all-trans-polyprenyl-1,4-benzoquinol => 5-Methoxy-2-methyl-3-(all-trans-polyprenyl)benzene-1,4-diol. S-Adenosyl-L-methionine + 2-Methoxy-6-all-trans-polyprenyl-1,4-benzoquinol <=> S-Adenosyl-L-homocysteine + 5-Methoxy-2-methyl-3-(all-trans-polyprenyl)benzene-1,4-diol (R09737, EC 2.1.1.201). Catalysed by demethylmenaquinone methyltransferase / 2-methoxy-6-polyprenyl-1,4-benzoquinol methylase: M1425_0738.
- Demethylmenaquinol => Menaquinol. Demethylmenaquinol + S-Adenosyl-L-methionine <=> Menaquinol + S-Adenosyl-L-homocysteine (R09736, EC 2.1.1.163). Catalysed by demethylmenaquinone methyltransferase / 2-methoxy-6-polyprenyl-1,4-benzoquinol methylase: M1425_0738.
- 4-Hydroxy-3-polyprenylbenzoate => 2-Polyprenylphenol. 2-Polyprenylphenol + CO2 <=> 4-Hydroxy-3-polyprenylbenzoate (R04985, EC 4.1.1.98). Catalysed by 4-hydroxy-3-polyprenylbenzoate decarboxylase: M1425_1339; flavin prenyltransferase: M1425_1668.
- Phylloquinone => Phylloquinol. Phylloquinone + NADH + H+ <=> Phylloquinol + NAD+ (R03816, EC 1.6.5.2). Catalysed by NAD(P)H dehydrogenase (quinone): M1425_2215.
- Menaquinone => Menaquinol. Menaquinone + H+ + NADH <=> Menaquinol + NAD+ (R02964, EC 1.6.5.2). Catalysed by NAD(P)H dehydrogenase (quinone): M1425_2215.
- 2-Polyprenyl-6-methoxy-1,4-benzoquinone + S-Adenosyl-L-methionine <=> 2-Polyprenyl-3-methyl-6-methoxy-1,4-benzoquinone + S-Adenosyl-L-homocysteine (R08774). Catalysed by demethylmenaquinone methyltransferase / 2-methoxy-6-polyprenyl-1,4-benzoquinol methylase: M1425_0738.

Name of this pathway: Ubiquinone and other terpenoid-quinone biosynthesis - Saccharolobus islandicus M.14.25
KEGG pathway sia00130
Class: Metabolism > Metabolism of cofactors and vitamins
